Amino Acid Metabolism in an organism or community that the file does not name
Subsystem of bin_51_operams (gzampieri/coco_paper), a genome-scale metabolic model of an organism or community that the file does not name. It holds 11 reactions and 7 genes.
The model file names no subsystems; reactions are grouped by the subsystem or pathway that their identifiers have in BiGG, VMH, KEGG or MetaCyc, so a group may be only a fragment of its pathway.

reaction | equation | compartment | EC | gene rule | PMID
Citramalate synthase | Acetyl-CoA + H2O + Pyruvate -> CoA + H+ + Citramalate | cytosol | - | bin_51_operams__1_240 | -
Citramalate dehydratase | Citramalate <-> H2O + Citraconate | cytosol | - | - | -
3-methylmalate hydratase | H2O + Citraconate <-> D-erythro-3-Methylmalate | cytosol | 4.2.1.35 | - | -
3-methylmalate dehydrogenase | NAD+ + D-erythro-3-Methylmalate -> H+ + NADH + 2-methyl-3-oxosuccinate | cytosol | 1.1.1 | bin_51_operams__4_143 | -
2-methyl-3-oxosuccinate decarboxylation | H+ + 2-methyl-3-oxosuccinate -> 2-Oxobutanoate + CO2 | cytosol | 4.1.1.3 | none (spontaneous) | -
Carboxyspermidine dehydrogenase | L-Aspartate 4-semialdehyde + H+ + NADPH + Putrescine -> H2O + NADP+ + Carboxyspermidine | cytosol | 1.5.1.43 | bin_51_operams__3_87 | -
Carboxynorspermidine decarboxylase | H+ + Carboxyspermidine -> CO2 + Spermidine | cytosol | 4.1.1.96 | bin_51_operams__3_86 | -
LL-diaminopimelate aminotransferase | LL-2,6-Diaminoheptanedioate + 2-Oxoglutarate -> L-Glutamate + H+ + H2O + 2,3,4,5-Tetrahydrodipicolinate | cytosol | 2.6.1.83 | bin_51_operams__5_119 | -
Ornithine transacetylase | N2-Acetyl-L-ornithine + L-Glutamate <-> N-Acetyl-L-glutamate + Ornithine | cytosol | 2.3.1.35 | bin_51_operams__1_285 | -
Phenylacetate-CoA ligase (hydroxyphenylacetate) | ATP + CoA + 4-Hydroxyphenylacetate -> AMP + Diphosphate + 4 Hydroxyphenylacetyl CoA C29H42N7O18P3S | cytosol | 6.2.1.- | bin_51_operams__1_177 | -
Phenylacetate-CoA ligase (indoleacetate) | ATP + CoA + Indole 3 acetate -> AMP + Diphosphate + S-2-(indol-3-yl)acetyl-CoA | cytosol | - | bin_51_operams__1_177 | -

Genes: bin_51_operams__4_143, bin_51_operams__1_240, bin_51_operams__3_86, bin_51_operams__3_87, bin_51_operams__5_119, bin_51_operams__1_285, bin_51_operams__1_177